Lactobacillus zymae DSM 19395 (Tjmoutinho/Lactobacillus): Amino sugar and nucleotide sugar metabolism
Organism: Levilactobacillus zymae DSM 19395
14 reactions and 13 genes.
The model file names no subsystems; reactions are grouped by the subsystem or pathway that their identifiers have in BiGG, VMH, KEGG or MetaCyc, so a group may be only a fragment of its pathway.

1. CDP-3,6-dideoxy-D-glucose 2-epimerase, EC 5.1.3.10
   CDPparatose ⇌ CDPtyvelose  (cytosol)
   Genes: 1423817_._3_._peg_._1225

2. N-Acetyl-D-glucosamine 1-phosphate 1,6-phosphomutase, EC 5.4.2.3
   N-Acetyl-D-glucosamine 6-phosphate ⇌ N-Acetyl-D-glucosamine1-phosphate  (cytosol)
   Genes: 1423817_._3_._peg_._1257 or 1423817_._3_._peg_._2207

3. UTP:N-acetyl-alpha-D-glucosamine-1-phosphate uridylyltransferase, EC 2.7.7.23
   UTP + N-Acetyl-D-glucosamine1-phosphate ⇌ PPi + UDP-N-acetylglucosamine  (cytosol)
   Genes: 1423817_._3_._peg_._980 and 1423817_._3_._peg_._980

4. UDP-N-acetyl-D-glucosamine 2-epimerase, EC 3.2.1.183, 5.1.3.14
   H2O + UDP-N-acetylglucosamine → UDP + N-Acetyl-D-mannosamine  (cytosol)
   Genes: 1423817_._3_._peg_._1225

5. UDP-N-acetyl-D-glucosamine 4-epimerase, EC 5.1.3.2, 5.1.3.7
   UDP-N-acetylglucosamine ⇌ UDP-N-acetyl-D-galactosamine  (cytosol)
   Genes: 1423817_._3_._peg_._1710

6. UDP-N-acetyl-D-glucosamine 2-epimerase, EC 5.1.3.14
   UDP-N-acetylglucosamine ⇌ UDP-N-acetyl-D-mannosamine  (cytosol)
   Genes: 1423817_._3_._peg_._1225

7. Phosphoenolpyruvate:UDP-N-acetyl-D-glucosamine 1-carboxyvinyl-transferase, EC 2.5.1.7
   UDP-N-acetylglucosamine + Phosphoenolpyruvate ⇌ Phosphate + UDP-N-acetylglucosamine enolpyruvate  (cytosol)
   Genes: 1423817_._3_._peg_._2027 or 1423817_._3_._peg_._966

8. UDP-N-acetylmuramate:NADP+ oxidoreductase, EC 1.1.1.158, 1.3.1.98
   NADP + UDP-MurNAc ⇌ NADPH + H+ + UDP-N-acetylglucosamine enolpyruvate  (cytosol)
   Genes: 1423817_._3_._peg_._818

9. N-Acetyl-D-glucosamine-6-phosphate amidohydrolase, EC 3.5.1.25
   H2O + N-Acetyl-D-glucosamine 6-phosphate ⇌ Acetate + D-Glucosamine phosphate  (cytosol)
   Genes: 1423817_._3_._peg_._2286

10. D-glucosamine-6-phosphate aminohydrolase (ketol isomerizing), EC 3.5.99.6
   H2O + D-Glucosamine phosphate → NH3 + D-fructose-6-phosphate  (cytosol)
   Genes: 1423817_._3_._peg_._1352

11. D-Glucosamine 1-phosphate 1,6-phosphomutase, EC 5.4.2.10
   D-Glucosamine1-phosphate ⇌ D-Glucosamine phosphate  (cytosol)
   Genes: 1423817_._3_._peg_._813

12. UDP-glucose 4,6-hydro-lyase (UDP-4-dehydro-6-deoxy-D-glucose-forming), EC 4.2.1.76
   UDP-glucose ⇌ H2O + UDP-4-oxo-6-deoxy-D-glucose  (cytosol)
   Genes: 1423817_._3_._peg_._147

13. Acetyl-CoA:D-glucosamine-1-phosphate N-acetyltransferase, EC 2.3.1.157
   Acetyl-CoA + D-Glucosamine1-phosphate → CoA + H+ + N-Acetyl-D-glucosamine1-phosphate  (cytosol)
   Genes: 1423817_._3_._peg_._980 and 1423817_._3_._peg_._980

14. ATP:D-galacturonate 1-phosphotransferase, EC 2.7.1.44
   ATP + D-Galacturonate ⇌ ADP + H+ + D-Galacturonate 1-phosphate  (cytosol)
   Genes: 1423817_._3_._peg_._262